One subsystem of lane122s000599_bin.1.p (franciscozorrilla/soil_auxo), a genome-scale metabolic model of an organism or community that the file does not name: 9 reactions and 7 genes.
The model file names no subsystems; reactions are grouped by the subsystem or pathway that their identifiers have in BiGG, VMH, KEGG or MetaCyc, so a group may be only a fragment of its pathway.

1. D-serine dehydrogenase
   NADP+ + D-Serine <-> 2-Aminomalonate semialdehyde + H+ + NADPH  (cytosol)
   Genes: NODE_8_length_18157_cov_2_721128_17

2. L-serine dehydrogenase, EC 1.1.1.276
   NADP+ + L-Serine <-> 2-Aminomalonate semialdehyde + H+ + NADPH  (cytosol)
   Genes: NODE_197_length_2003_cov_2_022845_1 or NODE_8_length_18157_cov_2_721128_17

3. Glycine C-acetyltransferase, EC 2.3.1.29, 2.3.1.37
   Acetyl-CoA + Glycine <-> L-2-Amino-3-oxobutanoate + CoA  (cytosol)
   Genes: NODE_11_length_16407_cov_2_638947_22

4. Glycerate kinase, EC 2.7.1.165, 2.7.1.31
   ATP + (R)-Glycerate -> D-Glycerate 2-phosphate + ADP + H+  (cytosol)
   Genes: NODE_31_length_11289_cov_2_430075_10

5. Phosphoglycerate dehydrogenase, EC 1.1.1.95
   3-Phospho-D-glycerate + NAD+ -> 3-Phosphohydroxypyruvate + H+ + NADH  (cytosol)
   Genes: NODE_13_length_16156_cov_2_649916_16

6. Phosphoserine transaminase, EC 2.6.1.52
   3-Phosphohydroxypyruvate + L-Glutamate -> 2-Oxoglutarate + O-Phospho-L-serine  (cytosol)

7. Phosphoserine phosphatase (L-serine), EC 3.1.3.3
   H2O + O-Phospho-L-serine -> Phosphate + L-Serine  (cytosol)
   Genes: NODE_12_length_16395_cov_2_161539_6

8. L-serine deaminase, EC 4.3.1.15, 4.3.1.17, 4.3.1.19
   L-Serine -> Ammonium + Pyruvate  (cytosol)
   Genes: NODE_119_length_3813_cov_2_668897_2

9. L-threonine dehydrogenase, EC 1.1.1.103
   NAD+ + L-Threonine -> L-2-Amino-3-oxobutanoate + H+ + NADH  (cytosol)

Genes: NODE_8_length_18157_cov_2_721128_17, NODE_11_length_16407_cov_2_638947_22, NODE_31_length_11289_cov_2_430075_10, NODE_197_length_2003_cov_2_022845_1, NODE_13_length_16156_cov_2_649916_16, NODE_12_length_16395_cov_2_161539_6, NODE_119_length_3813_cov_2_668897_2

Subsystem: Glycine and Serine Metabolism